Terpenoid backbone biosynthesis in an organism or community that the file does not name
Subsystem of ModelinRefCondition_2shchc_c (bgoli/cbmpy-dev), a genome-scale metabolic model of an organism or community that the file does not name. It holds 3 reactions.
The model file names no subsystems; reactions are grouped by the subsystem or pathway that their identifiers have in BiGG, VMH, KEGG or MetaCyc, so a group may be only a fragment of its pathway.

- Nicotinamide adenine dinucleotide phosphate - reduced + 2-C-methyl-D-erythritol 2,4-cyclodiphosphate -> H2O + Nicotinamide adenine dinucleotide phosphate + 1-hydroxy-2-methyl-2-(E)-butenyl 4-diphosphate in the cytosol. 2C-methyl-D-erythritol 2,4 cyclodiphosphate dehydratase, no gene assigned.
- H+ + Nicotinamide adenine dinucleotide phosphate - reduced + 1-hydroxy-2-methyl-2-(E)-butenyl 4-diphosphate -> H2O + Nicotinamide adenine dinucleotide phosphate + Isopentenyl diphosphate in the cytosol. 1-hydroxy-2-methyl-2-(E)-butenyl 4-diphosphate reductase (ipdp) (EC 1.17.1.2), no gene assigned.
- H+ + Nicotinamide adenine dinucleotide phosphate - reduced + 1-hydroxy-2-methyl-2-(E)-butenyl 4-diphosphate -> H2O + Nicotinamide adenine dinucleotide phosphate + Dimethylallyl diphosphate in the cytosol. 1-hydroxy-2-methyl-2-(E)-butenyl 4-diphosphate reductase (dmpp) (EC 1.17.1.2), no gene assigned.